# Cardiolipin Biosynthesis CL(a-13:0/i-13:0/a-25:0/i-12:0) (SMP0045673, PW046579)

Organism: Homo sapiens
Category: Disease

## Description
Cardiolipin (CL) is an important component of the inner mitochondrial membrane where it constitutes about 20% of the total lipid composition. It is essential for the optimal function of numerous enzymes that are involved in mitochondrial energy metabolism. (Wikipedia) Cardiolipin biosynthesis occurs mainly in the mitochondria, but there also exists an alternative synthesis route for CDP-diacylglycerol that takes place in the endoplasmic reticulum. This second route may supplement this pathway. All membrane-localized enzymes are coloured dark green in the image. First, dihydroxyacetone phosphate (or glycerone phosphate) from glycolysis is used by the cytosolic enzyme glycerol-3-phosphate dehydrogenase [NAD(+)] to synthesize sn-glycerol 3-phosphate. Second, the mitochondrial outer membrane enzyme glycerol-3-phosphate acyltransferase esterifies an acyl-group to the sn-1 position of sn-glycerol 3-phosphate to form 1-acyl-sn-glycerol 3-phosphate (lysophosphatidic acid or LPA). Third, the enzyme 1-acyl-sn-glycerol-3-phosphate acyltransferase converts LPA into phosphatidic acid (PA or 1,2-diacyl-sn-glycerol 3-phosphate) by esterifying an acyl-group to the sn-2 position of the glycerol backbone. PA is then transferred to the inner mitochondrial membrane to continue cardiolipin synthesis. Fourth, magnesium-dependent phosphatidate cytidylyltransferase catalyzes the conversion of PA into CDP-diacylglycerol. Fifth, CDP-diacylglycerol--glycerol-3-phosphate 3-phosphatidyltransferase synthesizes phosphatidylglycerophosphate (PGP). Sixth, phosphatidylglycerophosphatase and protein-tyrosine phosphatase dephosphorylates PGP to form phosphatidylglycerol (PG). Last, cardiolipin synthase catalyzes the synthesis of cardiolipin by transferring a phosphatidyl group from a second CDP-diacylglycerol to PG. It requires a divalent metal cation cofactor. Newly synthesized cardiolipins undergo remodeling, a process carried out by the enzyme tafazzin. A mutated tafazzin gene disrupts this post-synthetic remodeling and causes Barth syndrome (BTHS), an X-linked human disease (PMID: 16973164). BTHS patients seem to lack acyl specificity and consequently, many potential cardiolipin species can exist (PMID: 16226238).

## Proteins
Phosphatidate cytidylyltransferase 2 (CDS2, O95674); Cardiolipin synthase (CRLS1, Q9UJA2); CDP-diacylglycerol--glycerol-3-phosphate 3-phosphatidyltransferase, mitochondrial (PGS1, Q32NB8); Glycerol-3-phosphate acyltransferase 1, mitochondrial (GPAM, Q9HCL2); Glycerol-3-phosphate dehydrogenase [NAD(+)], cytoplasmic (GPD1, P21695); Phosphatidylglycerophosphatase and protein-tyrosine phosphatase 1 (PTPMT1, Q8WUK0); 1-acyl-sn-glycerol-3-phosphate acyltransferase epsilon (AGPAT5, Q9NUQ2)

## Metabolites
Anteisotridecanoyl-CoA; CDP-DG(a-13:0/i-13:0); CDP-DG(a-25:0/i-12:0); CL(a-13:0/i-13:0/a-25:0/i-12:0); Coenzyme A; Cytidine monophosphate; Cytidine triphosphate; Dihydroxyacetone phosphate; Glycerol 3-phosphate; Hydrogen Ion; Isotridecanoyl-CoA; LPA(a-13:0/0:0); NAD; NADH; PA(a-13:0/i-13:0); PG(a-13:0/i-13:0); PGP(a-13:0/i-13:0); Phosphate; Pyrophosphate; Water

## Reactions and transport
1. NADH + Dihydroxyacetone phosphate + Hydrogen Ion => NAD + Glycerol 3-phosphate; catalysed by Glycerol-3-phosphate dehydrogenase [NAD(+)], cytoplasmic (GPD1)
2. Anteisotridecanoyl-CoA + Glycerol 3-phosphate => Coenzyme A + LPA(a-13:0/0:0); catalysed by Glycerol-3-phosphate acyltransferase 1, mitochondrial (GPAM)
3. LPA(a-13:0/0:0) + Isotridecanoyl-CoA => Coenzyme A + PA(a-13:0/i-13:0); catalysed by 1-acyl-sn-glycerol-3-phosphate acyltransferase epsilon (AGPAT5)
4. Cytidine triphosphate + PA(a-13:0/i-13:0) => CDP-DG(a-13:0/i-13:0) + Pyrophosphate; catalysed by Phosphatidate cytidylyltransferase 2 (CDS2); EC 2.7.7.41
5. CDP-DG(a-13:0/i-13:0) + Glycerol 3-phosphate => Cytidine monophosphate + PGP(a-13:0/i-13:0); catalysed by CDP-diacylglycerol--glycerol-3-phosphate 3-phosphatidyltransferase, mitochondrial (PGS1); EC 2.7.8.5
6. PGP(a-13:0/i-13:0) + Water => PG(a-13:0/i-13:0) + Phosphate; catalysed by Phosphatidylglycerophosphatase and protein-tyrosine phosphatase 1 (PTPMT1)
7. CDP-DG(a-25:0/i-12:0) + PG(a-13:0/i-13:0) => Cytidine monophosphate + CL(a-13:0/i-13:0/a-25:0/i-12:0); catalysed by Cardiolipin synthase (CRLS1)

## Linked pathways
Glycolysis via Dihydroxyacetone phosphate

## References
PMID 16678169, PMID 21173190, PMID 22409430, PMID 18238778, PMID 16460752, PMID 24549054, PMID 7772607, PMID 14702039, PMID 17974005